One subsystem of AGORA2 Pseudoflavonifractor capillosus strain ATCC 29799, a genome-scale metabolic model of Pseudoflavonifractor capillosus strain ATCC 29799, version 2.01: 16 reactions and 20 genes.
Reactions are grouped by the subsystem they have in other AGORA2 strains.

1. 5-deoxyadenosine nuclosidase
   5-Deoxyadenosine + Water => 5-deoxyribose + Adenine  (cytoplasm)

2. acetylornithine transaminase, EC 2.6.1.11
   N(2)-acetyl-L-ornithine + 2-Oxoglutarate <=> 2-acetamido-5-oxopentanoate + L-glutamate  (cytoplasm)
   Genes: 411467.6.3056_7.peg
   MetaNetX MNXR30610

3. glutamate 5-kinase, EC 2.7.2.11
   ATP + L-glutamate => ADP + L-Glutamate 5-phosphate  (cytoplasm)
   Genes: 411467.6.93.peg
   MetaNetX MNXR32778

4. Glutamate-5-semialdehyde dehydrogenase, reversible, EC 1.2.1.41
   L-Glutamate 5-phosphate + proton + Nicotinamide adenine dinucleotide phosphate - reduced <=> L-Glutamate 5-semialdehyde + Nicotinamide adenine dinucleotide phosphate + hydrogenphosphate  (cytoplasm)
   Genes: 411467.6.94.peg
   MetaNetX MNXR2454

5. ornithine transacetylase, EC 2.3.1.35
   N(2)-acetyl-L-ornithine + L-glutamate <=> N-acetyl-L-glutamate(2-) + Ornithine  (cytoplasm)
   Genes: 411467.6.1076_17.peg
   MetaNetX MNXR32051

6. acetylglutamate kinase, EC 2.7.2.8
   N-acetyl-L-glutamate(2-) + ATP => N-acetyl-L-gamma-glutamyl phosphate(3-) + ADP  (cytoplasm)
   Genes: 411467.6.3055_19_1.peg
   MetaNetX MNXR382

7. Adenosylmethionine Decarboxylase, EC 4.1.1.50
   S-Adenosyl-L-methionine + proton <=> S-Adenosylmethioninamine + Carbon dioxide  (cytoplasm)
   Genes: 411467.6.peg.1559
   MetaNetX MNXR484

8. arginine decarboxylase, EC 4.1.1.19
   L-arginine + proton => agmatinium(2+) + Carbon dioxide  (cytoplasm)
   Genes: 411467.6.peg.1558
   MetaNetX MNXR778

9. agmatinase, EC 3.5.3.11
   agmatinium(2+) + Water => Putrescine + Urea  (cytoplasm)
   Genes: 411467.6.peg.1556
   MetaNetX MNXR558

10. Carbamate kinase
   ATP + Carbon dioxide + Ammonium => ADP + Carbamoyl phosphate + 2 proton  (cytoplasm)
   Genes: 411467.6.peg.1079

11. N-acetylornithine carbamoyltransferase, EC 2.1.3.9
   N(2)-acetyl-L-ornithine + Carbamoyl phosphate => N-Acetyl-L-citrulline + hydrogenphosphate  (cytoplasm)
   Genes: 411467.6.peg.1077 or 411467.6.peg.279 or 411467.6.peg.3052
   MetaNetX MNXR8742

12. L-Erythro-4-Hydroxyglutamate:2-Oxoglutarate Aminotransferase, EC 2.6.1.1
   2-Oxoglutarate + erythro-4-hydroxy-L-glutamate(1-) => 4-hydroxy-2-oxoglutarate(2-) + L-glutamate  (cytoplasm)
   Genes: 411467.6.peg.1572 or 411467.6.peg.2746 or 411467.6.peg.3556 or 411467.6.peg.487
   MetaNetX MNXR33771

13. 2-dehydro-3-deoxy-phosphogluconate aldolase, EC 4.1.2.14
   4-hydroxy-2-oxoglutarate(2-) <=> glyoxylate + Pyruvate  (cytoplasm)
   Genes: 411467.6.peg.2833 or 411467.6.peg.3517
   MetaNetX MNXR1487

14. 5-Methylthioribose-1-Phosphate Isomerase, EC 5.3.1.23
   5-Methylthio-5-deoxy-D-ribose 1-phosphate <=> 5-Methylthio-5-deoxy-D-ribulose 1-phosphate  (cytoplasm)
   Genes: 411467.6.peg.2933
   Rhea 19992; KEGG R04420; MetaNetX MNXR101759

15. L-ProlineNADP+ 5-oxidoreductase, EC 1.5.1.2
   Nicotinamide adenine dinucleotide phosphate + L-proline <=> 1-Pyrroline-5-carboxylate + 2 proton + Nicotinamide adenine dinucleotide phosphate - reduced  (cytoplasm)
   Genes: 411467.6.peg.1624
   MetaNetX MNXR7299

16. L-ProlineNAD+ 5-Oxidoreductase, EC 1.5.1.2, 1.5.99.8
   Nicotinamide adenine dinucleotide + L-proline => 1-Pyrroline-5-carboxylate + 2 proton + Nicotinamide adenine dinucleotide - reduced  (cytoplasm)
   Genes: 411467.6.peg.1624
   Rhea 14108; KEGG R01248; MetaNetX MNXR102303

Genes: 411467.6.3055_19_1.peg, 411467.6.peg.1077, 411467.6.peg.279, 411467.6.peg.3052, 411467.6.3056_7.peg, 411467.6.peg.1559, 411467.6.peg.1556, 411467.6.peg.1558, 411467.6.peg.1079, 411467.6.peg.2833, 411467.6.peg.3517, 411467.6.peg.1572, 411467.6.peg.2746, 411467.6.peg.3556, 411467.6.peg.487, 411467.6.94.peg, 411467.6.93.peg, 411467.6.peg.2933, 411467.6.1076_17.peg, 411467.6.peg.1624

Subsystem: Arginine and proline metabolism